KBase model GCF_000828835.1: Methane metabolism
Organism: Thioploca ingrica
5 reactions and 8 genes.
The model file names no subsystems; reactions are grouped by the subsystem or pathway that their identifiers have in BiGG, VMH, KEGG or MetaCyc, so a group may be only a fragment of its pathway.

1. Coenzyme B:coenzyme M:methanophenazine oxidoreductase, EC 1.8.98.1
   H+ + CoM-S-S-CoB + Dihydromethanophenazine => CoM + HTP + Methanophenazine  (cytosol)
   Genes: (THII_RS12395 and THII_RS11260) or THII_RS11255 or THII_RS11245

2. Formylmethanofuran:5,6,7,8-tetrahydromethanopterin 5-formyltransferase, EC 2.3.1.101
   Methanofuran + 5-Formyl-H4MPT => H+ + Formylmethanofuran + H4MPT  (cytosol)
   Genes: THII_RS02910

3. ATP:D-fructose-6-phosphate 1-phosphotransferase, EC 2.7.1.11
   ATP + D-fructose-6-phosphate <=> ADP + H+ + D-fructose-1,6-bisphosphate  (cytosol)
   Genes: THII_RS01915

4. D-Fructose-1,6-bisphosphate 1-phosphohydrolase, EC 3.1.3.11
   H2O + D-fructose-1,6-bisphosphate => Phosphate + D-fructose-6-phosphate  (cytosol)
   Genes: THII_RS01090

5. D-fructose-1,6-bisphosphate D-glyceraldehyde-3-phosphate-lyase (glycerone-phosphate-forming), EC 4.1.2.13
   D-fructose-1,6-bisphosphate <=> Glycerone-phosphate + Glyceraldehyde3-phosphate  (cytosol)
   Genes: THII_RS16565